Sulfur metabolism in Chlorobium phaeobacteroides DSM 266
Subsystem of EMBL GEMs Chlorobium phaeobacteroides DSM 266, a genome-scale metabolic model of Chlorobium phaeobacteroides DSM 266. It holds 4 reactions and 2 genes.
The model file names no subsystems; reactions are grouped by the subsystem or pathway that their identifiers have in BiGG, VMH, KEGG or MetaCyc, so a group may be only a fragment of its pathway.

1. FMNH2 dependent monooxygenase (FDMOtau)
   Reduced FMN + O2 + Taurine -> Aminoacetaldehyde + FMN + H+ + H2O + Sulfite  (cytosol)

2. Aminoacetaldehyde oxidation (ALDD31)
   Aminoacetaldehyde + H2O + Nicotinamide adenine dinucleotide -> Glycine + 2 H+ + Nicotinamide adenine dinucleotide - reduced  (cytosol)

3. Sulfite reductase (ferredoxin dependent) (SULR3)
   8 H+ + Sulfite + 3 Ferredoxin (reduced form 4:2) -> 3 H2O + Hydrogen sulfide + 3 Ferredoxin (oxidized form 4:2)  (cytosol)
   Genes: WP_011744038.1 and WP_011744039.1

4. Sulfite reductase (NADPH2) (SULRi), EC 1.8.1.2
   5 H+ + 3 Nicotinamide adenine dinucleotide phosphate - reduced + Sulfite -> 3 H2O + Hydrogen sulfide + 3 Nicotinamide adenine dinucleotide phosphate  (cytosol)
   Genes: WP_011744038.1 and WP_011744039.1

Genes: WP_011744038.1, WP_011744039.1